Cardiolipin Biosynthesis CL(i-12:0/a-17:0/i-22:0/i-19:0) (SMP0050391, PW051299)

Organism: Homo sapiens
Category: Disease

Summary
Cardiolipin (CL) is an important component of the inner mitochondrial membrane where it constitutes about 20% of the total lipid composition. It is essential for the optimal function of numerous enzymes that are involved in mitochondrial energy metabolism. (Wikipedia) Cardiolipin biosynthesis occurs mainly in the mitochondria, but there also exists an alternative synthesis route for CDP-diacylglycerol that takes place in the endoplasmic reticulum. This second route may supplement this pathway. All membrane-localized enzymes are coloured dark green in the image. First, dihydroxyacetone phosphate (or glycerone phosphate) from glycolysis is used by the cytosolic enzyme glycerol-3-phosphate dehydrogenase [NAD(+)] to synthesize sn-glycerol 3-phosphate. Second, the mitochondrial outer membrane enzyme glycerol-3-phosphate acyltransferase esterifies an acyl-group to the sn-1 position of sn-glycerol 3-phosphate to form 1-acyl-sn-glycerol 3-phosphate (lysophosphatidic acid or LPA). Third, the enzyme 1-acyl-sn-glycerol-3-phosphate acyltransferase converts LPA into phosphatidic acid (PA or 1,2-diacyl-sn-glycerol 3-phosphate) by esterifying an acyl-group to the sn-2 position of the glycerol backbone. PA is then transferred to the inner mitochondrial membrane to continue cardiolipin synthesis. Fourth, magnesium-dependent phosphatidate cytidylyltransferase catalyzes the conversion of PA into CDP-diacylglycerol. Fifth, CDP-diacylglycerol--glycerol-3-phosphate 3-phosphatidyltransferase synthesizes phosphatidylglycerophosphate (PGP). Sixth, phosphatidylglycerophosphatase and protein-tyrosine phosphatase dephosphorylates PGP to form phosphatidylglycerol (PG). Last, cardiolipin synthase catalyzes the synthesis of cardiolipin by transferring a phosphatidyl group from a second CDP-diacylglycerol to PG. It requires a divalent metal cation cofactor. Newly synthesized cardiolipins undergo remodeling, a process carried out by the enzyme tafazzin. A mutated tafazzin gene disrupts this post-synthetic remodeling and causes Barth syndrome (BTHS), an X-linked human disease (PMID: 16973164). BTHS patients seem to lack acyl specificity and consequently, many potential cardiolipin species can exist (PMID: 16226238).

Proteins
Phosphatidate cytidylyltransferase 2 (CDS2, O95674); Cardiolipin synthase (CRLS1, Q9UJA2); CDP-diacylglycerol--glycerol-3-phosphate 3-phosphatidyltransferase, mitochondrial (PGS1, Q32NB8); Glycerol-3-phosphate acyltransferase 1, mitochondrial (GPAM, Q9HCL2); Glycerol-3-phosphate dehydrogenase [NAD(+)], cytoplasmic (GPD1, P21695); Phosphatidylglycerophosphatase and protein-tyrosine phosphatase 1 (PTPMT1, Q8WUK0); 1-acyl-sn-glycerol-3-phosphate acyltransferase epsilon (AGPAT5, Q9NUQ2)

Metabolites
Anteisoheptadecanoyl-CoA; CDP-DG(i-12:0/a-17:0); CDP-DG(i-22:0/i-19:0); CL(i-12:0/a-17:0/i-22:0/i-19:0); Coenzyme A; Cytidine monophosphate; Cytidine triphosphate; Dihydroxyacetone phosphate; Glycerol 3-phosphate; Hydrogen Ion; Isododecanoyl-CoA; LPA(i-12:0/0:0); NAD; NADH; PA(i-12:0/a-17:0); PG(i-12:0/a-17:0); PGP(i-12:0/a-17:0); Phosphate; Pyrophosphate; Water

Reactions and transport
1. NADH + Dihydroxyacetone phosphate + Hydrogen Ion => NAD + Glycerol 3-phosphate; catalyst: Glycerol-3-phosphate dehydrogenase [NAD(+)], cytoplasmic (GPD1)
2. Isododecanoyl-CoA + Glycerol 3-phosphate => Coenzyme A + LPA(i-12:0/0:0); catalyst: Glycerol-3-phosphate acyltransferase 1, mitochondrial (GPAM)
3. LPA(i-12:0/0:0) + Anteisoheptadecanoyl-CoA => Coenzyme A + PA(i-12:0/a-17:0); catalyst: 1-acyl-sn-glycerol-3-phosphate acyltransferase epsilon (AGPAT5)
4. Cytidine triphosphate + PA(i-12:0/a-17:0) => CDP-DG(i-12:0/a-17:0) + Pyrophosphate; catalyst: Phosphatidate cytidylyltransferase 2 (CDS2); EC 2.7.7.41
5. CDP-DG(i-12:0/a-17:0) + Glycerol 3-phosphate => Cytidine monophosphate + PGP(i-12:0/a-17:0); catalyst: CDP-diacylglycerol--glycerol-3-phosphate 3-phosphatidyltransferase, mitochondrial (PGS1); EC 2.7.8.5
6. Water + PGP(i-12:0/a-17:0) => Phosphate + PG(i-12:0/a-17:0); catalyst: Phosphatidylglycerophosphatase and protein-tyrosine phosphatase 1 (PTPMT1)
7. CDP-DG(i-22:0/i-19:0) + PG(i-12:0/a-17:0) => Cytidine monophosphate + CL(i-12:0/a-17:0/i-22:0/i-19:0); catalyst: Cardiolipin synthase (CRLS1)

Linked pathways
Glycolysis via Dihydroxyacetone phosphate

References
PMID 16678169, PMID 21173190, PMID 22409430, PMID 18238778, PMID 16460752, PMID 24549054, PMID 7772607, PMID 14702039, PMID 17974005